AGORA2 Escherichia coli EC4439: Pyrimidine synthesis
Organism: Escherichia coli EC4439
23 reactions and 22 genes.

- 2 ATP + L-glutamine + Water + Bicarbonate -> 2 ADP + Carbamoyl phosphate + L-glutamate + 2 proton + hydrogenphosphate in the cytosol. Carbamoyl-Phosphate Synthase (Glutamine-Hydrolysing) (EC 6.3.5.5), encoded by 1005531.3.10_4.peg or 1005531.3.11_1.peg.
- L-aspartate + Carbamoyl phosphate -> N-Carbamoyl-L-aspartate + proton + hydrogenphosphate in the cytosol. aspartate carbamoyltransferase (EC 2.1.3.2), encoded by 1005531.3.5000_5.peg.
- (S)-dihydroorotate + Water <-> N-Carbamoyl-L-aspartate + proton in the cytosol. Dihydroorotase (EC 3.5.2.3), encoded by 1005531.3.1327_6.peg.
- ATP + L-glutamine + Water + UTP -> ADP + CTP + L-glutamate + 2 proton + hydrogenphosphate in the cytosol. CTP Synthase (Glutamine) (EC 6.3.4.2), encoded by 1005531.3.3410_19.peg.
- (S)-dihydroorotate + Ubiquinone-8 -> Orotate + Ubiquinol-8 in the cytosol. dihydoorotic acid dehydrogenase (quinone8) (EC 1.3.5.2), encoded by 1005531.3.1023_12.peg.
- Orotate + 5-Phospho-alpha-D-ribose 1-diphosphate -> Orotidine 5-phosphate + Diphosphate in the cytosol. Orotidine-5-phosphate pyrophosphate phosphoribosyltransferase (EC 2.4.2.10), encoded by 1005531.3.4328_13.peg.
- proton + Orotidine 5-phosphate -> Carbon dioxide + UMP in the cytosol. Orotidine-5-Phosphate Decarboxylase (EC 4.1.1.23), encoded by 1005531.3.1677_14.peg.
- (S)-dihydroorotate + Menaquinone 8 -> Menaquinol 8 + Orotate in the cytosol. dihydroorotic acid (menaquinone-8) (EC 1.3.5.2), encoded by 1005531.3.1023_12.peg.
- ATP + Uridine -> ADP + proton + UMP in the cytosol. Uridine Kinase (ATP:Uridine) (EC 2.7.1.213, 2.7.1.48), encoded by ECEC4439_RS12895 or WP_001295424.1 or (ECEC4439_RS08845 or WP_000808390.1).
- Cytidine + dCTP -> CMP + dCDP + proton in the cytosol. cytidine kinase (dCTP:Cytidine) (EC 2.7.1.48), encoded by ECEC4439_RS12895 or (ECEC4439_RS08845 or WP_000808390.1).
- Cytidine + dUTP -> CMP + dUDP + proton in the cytosol. cytidine kinase (dUTP:Cytidine) (EC 2.7.1.48), encoded by ECEC4439_RS12895 or (WP_000808390.1 or ECEC4439_RS08845).
- Cytidine + dATP -> CMP + dADP + proton in the cytosol. cytidine kinase (dATP:Cytidine) (EC 2.7.1.48), encoded by ECEC4439_RS12895 or (WP_000808390.1 or ECEC4439_RS08845).
- Cytidine + dGTP -> CMP + dGDP + proton in the cytosol. cytidine kinase (dGTP:Cytidine) (EC 2.7.1.48), encoded by ECEC4439_RS12895 or (ECEC4439_RS08845 or WP_000808390.1).
- Cytidine + dTTP -> CMP + dTDP + proton in the cytosol. cytidine kinase (dTTP:Cytidine) (EC 2.7.1.48), encoded by ECEC4439_RS12895 or (ECEC4439_RS08845 or WP_000808390.1).
- GTP + Uridine -> GDP + proton + UMP in the cytosol. uridine kinase (GTP:Uridine) (EC 2.7.1.48), encoded by ECEC4439_RS12895 or WP_001295424.1 or (WP_000808390.1 or ECEC4439_RS08845).
- ITP(3-) + Uridine -> proton + IDP(3-) + UMP in the cytosol. uridine kinase (ITP:Uridine) (EC 2.7.1.48), encoded by ECEC4439_RS12895 or WP_001295424.1 or (WP_000808390.1 or ECEC4439_RS08845).
- Uridine + UTP -> proton + UDP + UMP in the cytosol. uridine kinase (UTP:Uridine) (EC 2.7.1.48), encoded by ECEC4439_RS12895 or (WP_000808390.1 or ECEC4439_RS08845).
- dCTP + Uridine -> dCDP + proton + UMP in the cytosol. uridine kinase (dCTP:Uridine) (EC 2.7.1.48), encoded by ECEC4439_RS12895 or (WP_000808390.1 or ECEC4439_RS08845).
- dUTP + Uridine -> dUDP + proton + UMP in the cytosol. uridine kinase (dUTP:Uridine) (EC 2.7.1.48), encoded by ECEC4439_RS12895 or (ECEC4439_RS08845 or WP_000808390.1).
- dATP + Uridine -> dADP + proton + UMP in the cytosol. uridine kinase (dATP:Uridine) (EC 2.7.1.48), encoded by ECEC4439_RS12895 or (ECEC4439_RS08845 or WP_000808390.1).
- dGTP + Uridine -> dGDP + proton + UMP in the cytosol. uridine kinase (dGTP:Uridine) (EC 2.7.1.48), encoded by ECEC4439_RS12895 or (WP_000808390.1 or ECEC4439_RS08845).
- dTTP + Uridine -> dTDP + proton + UMP in the cytosol. uridine kinase (dTTP:Uridine) (EC 2.7.1.48), encoded by ECEC4439_RS12895 or (WP_000808390.1 or ECEC4439_RS08845).
- alpha-D-Ribose 5-phosphate + uracil <-> Water + Pseudouridine 5-phosphate in the cytosol. yUMP synthetase (EC 4.2.1.70), encoded by (ECEC4439_RS11355 and ECEC4439_RS07015) or (ECEC4439_RS17160 and ECEC4439_RS18230 and (ECEC4439_RS09745 or WP_000079092.1) and ECEC4439_RS25130 and (WP_000846342.1 or ECEC4439_RS18845) and ECEC4439_RS11975).

Genes: 1005531.3.5000_5.peg, 1005531.3.10_4.peg, 1005531.3.11_1.peg, 1005531.3.3410_19.peg, 1005531.3.1023_12.peg, 1005531.3.1327_6.peg, 1005531.3.1677_14.peg, 1005531.3.4328_13.peg, ECEC4439_RS12895, WP_001295424.1, ECEC4439_RS08845, WP_000808390.1, ECEC4439_RS11355, ECEC4439_RS07015, ECEC4439_RS17160, ECEC4439_RS18230, ECEC4439_RS09745, WP_000079092.1, ECEC4439_RS25130, WP_000846342.1, ECEC4439_RS18845, ECEC4439_RS11975